One subsystem of KBase model GCF_000026405.1, a genome-scale metabolic model of Leuconostoc citreum KM20: 6 reactions and 8 genes.
The model file names no subsystems; reactions are grouped by the subsystem or pathway that their identifiers have in BiGG, VMH, KEGG or MetaCyc, so a group may be only a fragment of its pathway.

reaction | equation | compartment | EC | gene rule | PMID
(R)-Lactate:ferricytochrome-c 2-oxidoreductase | 2 Cytochrome c3+ + D-Lactate ⇌ Pyruvate + 2 H+ + 2 Cytochrome c2+ | cytosol | 1.1.2.4 | LCK_RS04755 and LCK_RS01140 and LCK_RS02040 and LCK_RS00140 | -
(R)-Lactate:NAD+ oxidoreductase | NAD + D-Lactate ⇌ NADH + Pyruvate + H+ | cytosol | 1.1.1.28 | LCK_RS04755 and LCK_RS01140 and LCK_RS02040 and LCK_RS00140 | -
(S)-Lactate:ferricytochrome-c 2-oxidoreductase | 2 Cytochrome c3+ + L-Lactate ⇌ Pyruvate + 2 H+ + 2 Cytochrome c2+ | cytosol | 1.1.2.3 | LCK_RS08570 | -
phosphate:oxaloacetate carboxy-lyase (adding phosphate;phosphoenolpyruvate-forming) | Phosphate + Oxaloacetate + H+ ⇌ H2O + CO2 + Phosphoenolpyruvate | cytosol | 4.1.1.31 | LCK_RS06980 | -
(S)-malate:NAD+ oxidoreductase (decarboxylating) | NAD + L-Malate → NADH + CO2 + Pyruvate | cytosol | 1.1.1.38, 1.1.1.39 | LCK_RS03875 | -
(S)-Malate:NADP+ oxidoreductase(oxaloacetate-decarboxylating) | NADP + L-Malate → NADPH + CO2 + Pyruvate | cytosol | 1.1.1.40 | LCK_RS00540 | -

Subsystem: Pyruvate metabolism